Tyrosine, Tryptophan, and Phenylalanine Metabolism in Helicobacter cinaedi CCUG 18818 ATCC BAA 847
Subsystem of EMBL GEMs Helicobacter cinaedi CCUG 18818 ATCC BAA 847, a genome-scale metabolic model of Helicobacter cinaedi CCUG 18818 ATCC BAA 847. It holds 19 reactions and 21 genes.
The model file names no subsystems; reactions are grouped by the subsystem or pathway that their identifiers have in BiGG, VMH, KEGG or MetaCyc, so a group may be only a fragment of its pathway.

1. 3-deoxy-D-arabino-heptulosonate 7-phosphate synthetase, EC 2.5.1.54
   D-Erythrose 4-phosphate + H2O + Phosphoenolpyruvate -> 2-Dehydro-3-deoxy-D-arabino-heptonate 7-phosphate + Phosphate  (cytosol)
   Genes: WP_015453762.1

2. 3-dehydroquinate synthase, EC 4.2.3.4
   2-Dehydro-3-deoxy-D-arabino-heptonate 7-phosphate -> 3-Dehydroquinate + Phosphate  (cytosol)
   Genes: WP_002955670.1

3. 3-dehydroquinate dehydratase, irreversible, EC 4.2.1.10
   3-Dehydroquinate -> 3-Dehydroshikimate + H2O  (cytosol)
   Genes: WP_002957359.1

4. Shikimate dehydrogenase, EC 1.1.1.282
   3-Dehydroshikimate + H+ + Nicotinamide adenine dinucleotide phosphate - reduced <-> Nicotinamide adenine dinucleotide phosphate + Shikimate  (cytosol)
   Genes: WP_002955951.1

5. Shikimate kinase, EC 2.7.1.71
   ATP + Shikimate -> ADP + H+ + Shikimate 5-phosphate  (cytosol)
   Genes: WP_002957272.1

6. 3-phosphoshikimate 1-carboxyvinyltransferase, EC 2.5.1.19
   Phosphoenolpyruvate + Shikimate 5-phosphate <-> 5-O-(1-Carboxyvinyl)-3-phosphoshikimate + Phosphate  (cytosol)
   Genes: WP_015453345.1

7. Chorismate synthase, EC 4.2.3.5
   5-O-(1-Carboxyvinyl)-3-phosphoshikimate -> Chorismate + Phosphate  (cytosol)
   Genes: WP_002957368.1

8. Anthranilate synthase, EC 4.1.3.27
   Chorismate + L-Glutamine -> Anthranilate + L-Glutamate + H+ + Pyruvate  (cytosol)
   Genes: WP_002956234.1 or WP_002956235.1 or WP_002956555.1 or WP_015453213.1 or (WP_002956234.1 and WP_002956273.1)

9. Anthranilate phosphoribosyltransferase, EC 2.4.2.18
   Anthranilate + 5-Phospho-alpha-D-ribose 1-diphosphate -> Diphosphate + N-(5-Phospho-D-ribosyl)anthranilate  (cytosol)
   Genes: WP_002956234.1 or WP_002956235.1

10. Phosphoribosylanthranilate isomerase (irreversible), EC 5.3.1.24
   N-(5-Phospho-D-ribosyl)anthranilate -> 1-(2-Carboxyphenylamino)-1-deoxy-D-ribulose 5-phosphate  (cytosol)
   Genes: WP_002956496.1

11. Indole-3-glycerol-phosphate synthase, EC 4.1.1.48
   1-(2-Carboxyphenylamino)-1-deoxy-D-ribulose 5-phosphate + H+ -> C'-(3-Indolyl)-glycerol 3-phosphate + CO2 + H2O  (cytosol)
   Genes: WP_002956496.1 or WP_015453213.1

12. Tryptophan synthase (indoleglycerol phosphate), EC 4.2.1.20
   C'-(3-Indolyl)-glycerol 3-phosphate + L-Serine -> Glyceraldehyde 3-phosphate + H2O + L-Tryptophan  (cytosol)
   Genes: WP_002956574.1 and WP_015453448.1

13. Tryptophan synthase (indoleglycerol phosphate), EC 4.2.1.20
   C'-(3-Indolyl)-glycerol 3-phosphate -> Glyceraldehyde 3-phosphate + Indole  (cytosol)
   Genes: WP_002956574.1

14. Tryptophan synthase (indole), EC 4.2.1.20
   Indole + L-Serine -> H2O + L-Tryptophan  (cytosol)
   Genes: WP_015453448.1

15. Phenylalanine transaminase, EC 2.6.1.9
   2-Oxoglutarate + L-Phenylalanine <-> L-Glutamate + Phenylpyruvate  (cytosol)
   Genes: WP_002956767.1 or WP_002957194.1 or WP_002957471.1 or WP_015453740.1

16. Tyrosine transaminase, EC 2.6.1.1, 2.6.1.5, 2.6.1.57
   2-Oxoglutarate + L-Tyrosine <-> 3-(4-Hydroxyphenyl)pyruvate + L-Glutamate  (cytosol)
   Genes: WP_002956767.1 or WP_002957194.1 or WP_015453740.1

17. Chorismate mutase, EC 5.4.99.5
   Chorismate -> Prephenate  (cytosol)
   Genes: WP_002957017.1

18. Prephenate dehydrogenase, EC 1.3.1.12
   Nicotinamide adenine dinucleotide + Prephenate -> 3-(4-Hydroxyphenyl)pyruvate + CO2 + Nicotinamide adenine dinucleotide - reduced  (cytosol)
   Genes: WP_015453211.1

19. Prephenate dehydratase, EC 4.2.1.91
   H+ + Prephenate -> CO2 + H2O + Phenylpyruvate  (cytosol)
   Genes: WP_002957017.1